Path2Models BMID000000142120: Glycolysis / Gluconeogenesis
Organism: Mycoplasma pneumoniae M129-B7
20 reactions and 13 genes.
The model assigns no subsystems; reactions are grouped by the KEGG pathway of their KEGG reaction, so a group may be only a fragment of its pathway. Arrows are two-way because the pipeline did not curate directions.

reaction | equation | compartment | EC | gene rule | PMID
D-fructose-1,6-bisphosphate D-glyceraldehyde-3-phosphate-lyase (glycerone-phosphate-forming) | D-fructofuranose 1,6-bisphosphate(4-) <-> D-glyceraldehyde 3-phosphate + glycerone phosphate | intracellular | 4.1.2.13 | MetaCyc_GJ6Z_27_MONOMER | -
D-glyceraldehyde-3-phosphate aldose-ketose-isomerase | glycerone phosphate <-> D-glyceraldehyde 3-phosphate | intracellular | 5.3.1.1 | MetaCyc_GJ6Z_675_MONOMER | -
D-glyceraldehyde-3-phosphate:NADP+ oxidoreductase (phosphorylating) | H(+) + 3-phosphonato-D-glyceroyl phosphate(4-) + NADPH <-> NADP(+) + D-glyceraldehyde 3-phosphate + phosphate | intracellular | 1.2.1.13, 1.2.1.59 | MetaCyc_GJ6Z_459_MONOMER | -
D-glyceraldehyde 3-phosphate:NADP+ oxidoreductase | H2O + NADP(+) + D-glyceraldehyde 3-phosphate <-> 2 H(+) + 3-phospho-D-glycerate + NADPH | intracellular | 1.2.1.9 | MetaCyc_GJ6Z_459_MONOMER | -
2-Phospho-D-glycerate 2,3-phosphomutase | 3-phospho-D-glycerate <-> 2-phospho-D-glycerate | intracellular | 5.4.2.1, 5.4.2.4 | MetaCyc_GJ6Z_674_MONOMER | -
2-phospho-D-glycerate hydro-lyase (phosphoenolpyruvate-forming) | H2O + phosphoenolpyruvate <-> 2-phospho-D-glycerate | intracellular | 4.2.1.11 | MetaCyc_GJ6Z_652_MONOMER | -
ATP:3-phospho-D-glycerate 1-phosphotransferase | 3-phosphonato-D-glyceroyl phosphate(4-) + ADP <-> 3-phospho-D-glycerate + ATP | intracellular | 2.7.2.3 | MetaCyc_GJ6Z_458_MONOMER | -
D-glyceraldehyde-3-phosphate:NAD+ oxidoreductase (phosphorylating) | H(+) + NADH(2-) + 3-phosphonato-D-glyceroyl phosphate(4-) <-> D-glyceraldehyde 3-phosphate + NAD(+) + phosphate | intracellular | 1.2.1.12, 1.2.1.13, 1.2.1.59 | - | -
(S)-Lactate:NAD+ oxidoreductase | H(+) + NADH(2-) + pyruvate <-> (S)-lactate + NAD(+) | intracellular | 1.1.1.27 | MetaCyc_GJ6Z_720_MONOMER | -
ethanol:NAD+ oxidoreductase | H(+) + NADH(2-) + acetaldehyde <-> ethanol + NAD(+) | intracellular | 1.1.1.1, 1.1.1.6, 1.1.1.71, 1.1.1.78 | - | -
ATP:D-fructose-6-phosphate 1-phosphotransferase | H(+) + D-fructofuranose 1,6-bisphosphate(4-) + ADP <-> ATP + beta-D-fructofuranose 6-phosphate(2-) | intracellular | 2.7.1.11 | MetaCyc_GJ6Z_309_MONOMER | -
alpha-D-Glucose 6-phosphate ketol-isomerase | beta-D-fructofuranose 6-phosphate(2-) <-> alpha-D-glucose 6-phosphate(2-) | intracellular | 5.3.1.9 | MetaCyc_GJ6Z_257_MONOMER | -
alpha-D-Glucose 6-phosphate ketol-isomerase | alpha-D-glucose 6-phosphate(2-) <-> beta-D-glucose 6-phosphate(2-) | intracellular | 5.1.3.15, 5.3.1.9 | - | -
ATP:beta-D-glucose 6-phosphotransferase | H(+) + beta-D-glucose 6-phosphate(2-) + ADP <-> beta-D-glucose + ATP | intracellular | 2.7.1.1, 2.7.1.2 | - | -
D-glucose 1-epimerase | beta-D-glucose <-> alpha-D-glucose | intracellular | 5.1.3.3 | - | -
D-glucose-6-phosphate aldose-ketose-isomerase | beta-D-fructofuranose 6-phosphate(2-) <-> beta-D-glucose 6-phosphate(2-) | intracellular | 5.3.1.9 | MetaCyc_GJ6Z_257_MONOMER | -
alpha-D-Glucose 1-phosphate 1,6-phosphomutase | alpha-D-glucose 6-phosphate(2-) <-> alpha-D-glucose 1-phosphate(2-) | intracellular | 5.4.2.10, 5.4.2.2, 5.4.2.5, 5.4.2.6, 5.4.2.8 | MetaCyc_GJ6Z_68_MONOMER | -
pyruvate:thiamin diphosphate acetaldehydetransferase (decarboxylating) | H(+) + H(+) + pyruvate + Thiamine diphosphate <-> CO(2) + 2-Hydroxyethyl-ThPP | intracellular | 1.2.4.1, 2.2.1.6, 4.1.1.1 | MetaCyc_GJ6Z_415_MONOMER or MetaCyc_GJ6Z_416_MONOMER | -
pyruvate:ferredoxin 2-oxidoreductase (CoA-acetylating) | H(+) + CO(2) + reduced ferredoxin + acetyl-CoA(4-) <-> CoA + oxidized ferredoxin + pyruvate | intracellular | 1.2.7.-, 1.2.7.1 | - | -
ATP:pyruvate 2-O-phosphotransferase | pyruvate + ATP <-> H(+) + ADP + phosphoenolpyruvate | intracellular | 2.7.1.40 | MetaCyc_GJ6Z_310_MONOMER | -

Genes: MetaCyc_GJ6Z_720_MONOMER, MetaCyc_GJ6Z_675_MONOMER, MetaCyc_GJ6Z_68_MONOMER, MetaCyc_GJ6Z_674_MONOMER, MetaCyc_GJ6Z_652_MONOMER, MetaCyc_GJ6Z_27_MONOMER, MetaCyc_GJ6Z_458_MONOMER, MetaCyc_GJ6Z_459_MONOMER, MetaCyc_GJ6Z_415_MONOMER, MetaCyc_GJ6Z_416_MONOMER, MetaCyc_GJ6Z_310_MONOMER, MetaCyc_GJ6Z_309_MONOMER, MetaCyc_GJ6Z_257_MONOMER